Fatty acid biosynthesis in Mycolicibacterium flavescens
Subsystem of 1776.13 (emmamglass/ProbioticsAndWomensHealth), a genome-scale metabolic model of Mycolicibacterium flavescens. It holds 44 reactions and 103 genes.
The model file names no subsystems; reactions are grouped by the subsystem or pathway that their identifiers have in BiGG, VMH, KEGG or MetaCyc, so a group may be only a fragment of its pathway.
Gene identifiers with a prefix, such as mphl:MPHLCCUG_03687, appear to be sequence matches in KEGG and can belong to other species.

1. C-acyltransferase(decarboxylating, oxoacyl- and enoyl-reducing) (rxn31275_c), EC 1.3.1.9, 2.3.1.86
   Myristoyl-ACP + NAD ⇌ (2E)-Tetradecenoyl-[acp] + NADH + 2 H+  (cytosol)
   Genes: mter:4434518_01980 or mphl:MPHLCCUG_03687 or asd:AS9A_3620 or ami:Amir_4851

2. Fatty-Acid Synthase (rxn31326_c), EC 2.3.1.85, 2.3.1.86, 4.2.1.59
   HMA ⇌ H2O + (2E)-Tetradecenoyl-[acp]  (cytosol)
   Genes: mphl:MPHLCCUG_03687 or asd:AS9A_3620

3. C-acyltransferase(decarboxylating, oxoacyl- and enoyl-reducing and (rxn30116_c), EC 1.3.1.10, 2.3.1.85
   NADP + Myristoyl-ACP ⇌ NADPH + 2 H+ + (2E)-Tetradecenoyl-[acp]  (cytosol)
   Genes: ami:Amir_4851

4. (3R)-3-Hydroxypalmitoyl-[acyl-carrier-protein]:NADP+ oxidoreductase (rxn31257_c), EC 1.1.1.100, 2.3.1.85, 2.3.1.86
   R-3-hydroxypalmitoyl-acyl-carrierprotein- + NADP + 2 H+ ⇌ 3-oxohexadecanoyl-acp + NADPH  (cytosol)
   Genes: mdu:MDUV_31600 or msa:Mycsm_06301 or mav:MAV_2709 or mphl:MPHLCCUG_03687 or ffa:FFWV33_19080 or dwd:DSCW_59060 or thn:NK55_04150 or msa:Mycsm_04531 or pht:BLM14_14345 or msa:Mycsm_05676 or mkn:MKAN_15770 or amd:AMED_4941 or led:BBK82_32265 or mmc:Mmcs_0834 or mphl:MPHLCCUG_01903 or asd:AS9A_3620 or mav:MAV_1809 or mmc:Mmcs_1757 or sacg:FDZ84_06455 or mvq:MYVA_4471 or mav:MAV_1891 or pko:PKOR_18575 or rrz:CS378_14535 or mfj:MFLOJ_07270 or bko:CKF48_22300 or span:AWL63_19870 or mphl:MPHLCCUG_04861 or mrh:MycrhN_2727 or amn:RAM_07280 or dwd:DSCW_59070 or bfz:BAU07_01175 or brw:GOP56_10450 or ndk:I601_0570 or pact:CA264_05480 or rhod:AOT96_05900 or mrh:MycrhN_5326 or chro:CXB49_03460 or hqi:H9L05_06265 or mphl:MPHLCCUG_03796 or cub:BJK06_15000 or sphb:EP837_03260 or mrh:MycrhN_3975 or mdu:MDUV_31390 or panc:E2636_08915 or msa:Mycsm_04166 or msa:Mycsm_05822

5. 3-oxoacyl-[acyl-carrier-protein] synthase (rxn31276_c), EC 2.3.1.179, 2.3.1.180, 2.3.1.41
   Myristoyl-ACP + Malonyl-acyl-carrierprotein- ⇌ CO2 + 3-oxohexadecanoyl-acp + ACP  (cytosol)
   Genes: mphl:MPHLCCUG_03687 or src:M271_39565 or mtj:J112_20430 or asd:AS9A_3620 or msm:MSMEG_1204

6. FabD (rxn30156_c), EC 2.3.1.39, 2.3.1.85, 2.3.1.86
   ACP + H+ + Malonyl-CoA ⇌ Malonyl-acyl-carrierprotein- + CoA  (cytosol)
   Genes: msa:Mycsm_00951 or mphl:MPHLCCUG_03687 or asd:AS9A_3620 or mrh:MycrhN_4437

7. Acetoacetyl-[Acyl-Carrier Protein] Synthase (rxn37965_c), EC 2.3.1.179, 2.3.1.180, 2.3.1.41
   Acetyl-ACP + Malonyl-acyl-carrierprotein- ⇌ CO2 + Acetoacetyl-ACP + ACP  (cytosol)
   Genes: mphl:MPHLCCUG_03687 or src:M271_39565 or mtj:J112_20430 or asd:AS9A_3620 or msm:MSMEG_1204

8. (3R)-3-Hydroxybutanoyl-[acyl-carrier protein]:NADP+ oxidoreductase (rxn31254_c), EC 1.1.1.100, 2.3.1.85, 2.3.1.86
   (R)-3-Hydroxybutanoyl-[acyl-carrier protein] + NADP ⇌ Acetoacetyl-ACP + NADPH  (cytosol)
   Genes: mdu:MDUV_31600 or msa:Mycsm_06301 or mav:MAV_2709 or mphl:MPHLCCUG_03687 or ffa:FFWV33_19080 or dwd:DSCW_59060 or thn:NK55_04150 or msa:Mycsm_04531 or pht:BLM14_14345 or msa:Mycsm_05676 or mkn:MKAN_15770 or amd:AMED_4941 or led:BBK82_32265 or mmc:Mmcs_0834 or mphl:MPHLCCUG_01903 or asd:AS9A_3620 or mav:MAV_1809 or mmc:Mmcs_1757 or sacg:FDZ84_06455 or mvq:MYVA_4471 or mav:MAV_1891 or pko:PKOR_18575 or rrz:CS378_14535 or mfj:MFLOJ_07270 or bko:CKF48_22300 or span:AWL63_19870 or mphl:MPHLCCUG_04861 or mrh:MycrhN_2727 or amn:RAM_07280 or dwd:DSCW_59070 or bfz:BAU07_01175 or brw:GOP56_10450 or ndk:I601_0570 or pact:CA264_05480 or rhod:AOT96_05900 or mrh:MycrhN_5326 or chro:CXB49_03460 or hqi:H9L05_06265 or mphl:MPHLCCUG_03796 or cub:BJK06_15000 or sphb:EP837_03260 or mrh:MycrhN_3975 or mdu:MDUV_31390 or panc:E2636_08915 or msa:Mycsm_04166 or msa:Mycsm_05822

9. 3-Oxoacyl-[Acyl-Carrier-Protein] Synthase Homolog (rxn30096_c), EC 2.3.1.-, 2.3.1.179, 2.3.1.41
   H+ + hexadecanoyl-acp + Malonyl-acyl-carrierprotein- ⇌ 3-Oxostearoyl-[acp] + CO2 + ACP  (cytosol)
   Genes: mphl:MPHLCCUG_03687 or src:M271_39565 or mtj:J112_20430 or asd:AS9A_3620 or msm:MSMEG_1204

10. Beta-Ketoacyl-Acp Synthetase (rxn38490_c), EC 2.3.1.179, 2.3.1.180, 2.3.1.41
   Dodecanoyl-ACP + Malonyl-acyl-carrierprotein- ⇌ CO2 + 3-oxotetradecanoyl-acp + ACP  (cytosol)
   Genes: mphl:MPHLCCUG_03687 or src:M271_39565 or mtj:J112_20430 or asd:AS9A_3620 or msm:MSMEG_1204

11. 3-Oxo-Meristoyl-[Acyl-Carrier Protein] Reductase (rxn38492_c), EC 1.1.1.100, 2.3.1.85, 2.3.1.86
   HMA + NADP ⇌ 3-oxotetradecanoyl-acp + NADPH  (cytosol)
   Genes: mdu:MDUV_31600 or msa:Mycsm_06301 or mav:MAV_2709 or mphl:MPHLCCUG_03687 or ffa:FFWV33_19080 or dwd:DSCW_59060 or thn:NK55_04150 or msa:Mycsm_04531 or pht:BLM14_14345 or msa:Mycsm_05676 or mkn:MKAN_15770 or amd:AMED_4941 or led:BBK82_32265 or mmc:Mmcs_0834 or mphl:MPHLCCUG_01903 or asd:AS9A_3620 or mav:MAV_1809 or mmc:Mmcs_1757 or sacg:FDZ84_06455 or mvq:MYVA_4471 or mav:MAV_1891 or pko:PKOR_18575 or rrz:CS378_14535 or mfj:MFLOJ_07270 or bko:CKF48_22300 or span:AWL63_19870 or mphl:MPHLCCUG_04861 or mrh:MycrhN_2727 or amn:RAM_07280 or dwd:DSCW_59070 or bfz:BAU07_01175 or brw:GOP56_10450 or ndk:I601_0570 or pact:CA264_05480 or rhod:AOT96_05900 or mrh:MycrhN_5326 or chro:CXB49_03460 or hqi:H9L05_06265 or mphl:MPHLCCUG_03796 or cub:BJK06_15000 or sphb:EP837_03260 or mrh:MycrhN_3975 or mdu:MDUV_31390 or panc:E2636_08915 or msa:Mycsm_04166 or msa:Mycsm_05822

12. 3-oxo-dodecanoyl-[acyl-carrier protein] synthase (rxn38487_c), EC 2.3.1.179, 2.3.1.180, 2.3.1.41
   Decanoyl-ACP + Malonyl-acyl-carrierprotein- ⇌ CO2 + 3-oxododecanoyl-acp + ACP  (cytosol)
   Genes: mphl:MPHLCCUG_03687 or src:M271_39565 or mtj:J112_20430 or asd:AS9A_3620 or msm:MSMEG_1204

13. 3-Oxo-Dodecanoyl-[Acyl-Carrier Protein] Reductase (rxn38489_c), EC 1.1.1.100, 2.3.1.85, 2.3.1.86
   D-3-Hydroxydodecanoyl-[acp] + NADP ⇌ 3-oxododecanoyl-acp + NADPH  (cytosol)
   Genes: mdu:MDUV_31600 or msa:Mycsm_06301 or mav:MAV_2709 or mphl:MPHLCCUG_03687 or ffa:FFWV33_19080 or dwd:DSCW_59060 or thn:NK55_04150 or msa:Mycsm_04531 or pht:BLM14_14345 or msa:Mycsm_05676 or mkn:MKAN_15770 or amd:AMED_4941 or led:BBK82_32265 or mmc:Mmcs_0834 or mphl:MPHLCCUG_01903 or asd:AS9A_3620 or mav:MAV_1809 or mmc:Mmcs_1757 or sacg:FDZ84_06455 or mvq:MYVA_4471 or mav:MAV_1891 or pko:PKOR_18575 or rrz:CS378_14535 or mfj:MFLOJ_07270 or bko:CKF48_22300 or span:AWL63_19870 or mphl:MPHLCCUG_04861 or mrh:MycrhN_2727 or amn:RAM_07280 or dwd:DSCW_59070 or bfz:BAU07_01175 or brw:GOP56_10450 or ndk:I601_0570 or pact:CA264_05480 or rhod:AOT96_05900 or mrh:MycrhN_5326 or chro:CXB49_03460 or hqi:H9L05_06265 or mphl:MPHLCCUG_03796 or cub:BJK06_15000 or sphb:EP837_03260 or mrh:MycrhN_3975 or mdu:MDUV_31390 or panc:E2636_08915 or msa:Mycsm_04166 or msa:Mycsm_05822

14. 3-oxo-decanoyl-[acyl-carrier protein] synthase (rxn38486_c), EC 2.3.1.179, 2.3.1.180, 2.3.1.41
   Octanoyl-ACP + Malonyl-acyl-carrierprotein- ⇌ CO2 + 3-oxodecanoyl-acp + ACP  (cytosol)
   Genes: mphl:MPHLCCUG_03687 or src:M271_39565 or mtj:J112_20430 or asd:AS9A_3620 or msm:MSMEG_1204

15. (3R)-3-Hydroxydecanoyl-[acyl-carrier-protein]:NADP+ oxidoreductase (rxn31255_c), EC 1.1.1.100, 2.3.1.85, 2.3.1.86
   (R)-3-Hydroxydecanoyl-[acyl-carrier protein] + NADP ⇌ 3-oxodecanoyl-acp + NADPH + H+  (cytosol)
   Genes: mdu:MDUV_31600 or msa:Mycsm_06301 or mav:MAV_2709 or mphl:MPHLCCUG_03687 or ffa:FFWV33_19080 or dwd:DSCW_59060 or thn:NK55_04150 or msa:Mycsm_04531 or pht:BLM14_14345 or msa:Mycsm_05676 or mkn:MKAN_15770 or amd:AMED_4941 or led:BBK82_32265 or mmc:Mmcs_0834 or mphl:MPHLCCUG_01903 or asd:AS9A_3620 or mav:MAV_1809 or mmc:Mmcs_1757 or sacg:FDZ84_06455 or mvq:MYVA_4471 or mav:MAV_1891 or pko:PKOR_18575 or rrz:CS378_14535 or mfj:MFLOJ_07270 or bko:CKF48_22300 or span:AWL63_19870 or mphl:MPHLCCUG_04861 or mrh:MycrhN_2727 or amn:RAM_07280 or dwd:DSCW_59070 or bfz:BAU07_01175 or brw:GOP56_10450 or ndk:I601_0570 or pact:CA264_05480 or rhod:AOT96_05900 or mrh:MycrhN_5326 or chro:CXB49_03460 or hqi:H9L05_06265 or mphl:MPHLCCUG_03796 or cub:BJK06_15000 or sphb:EP837_03260 or mrh:MycrhN_3975 or mdu:MDUV_31390 or panc:E2636_08915 or msa:Mycsm_04166 or msa:Mycsm_05822

16. 3-oxoacyl-[acyl-carrier-protein] synthase III, beta-ketoacyl-ACP synthase III / 3-ketoacyl-acyl carrier protein synthase III (KAS III) (rxn31225_c), EC 2.3.1.179, 2.3.1.180, 2.3.1.38
   Acetyl-CoA + ACP ⇌ CoA + Acetyl-ACP  (cytosol)
   Genes: mphl:MPHLCCUG_03687 or asd:AS9A_3620

17. 3-oxo-hexanoyl-[acyl-carrier protein] synthase (rxn38482_c), EC 2.3.1.179, 2.3.1.180, 2.3.1.41
   Butyryl-ACP + Malonyl-acyl-carrierprotein- ⇌ CO2 + 3-Oxohexanoyl-[acp] + ACP  (cytosol)
   Genes: mphl:MPHLCCUG_03687 or src:M271_39565 or mtj:J112_20430 or asd:AS9A_3620 or msm:MSMEG_1204

18. 3-Hydroxyhexanoyl-[Acyl-Carrier Protein] Reductase (rxn38484_c), EC 1.1.1.100, 2.3.1.85, 2.3.1.86
   D-3-Hydroxyhexanoyl-[acp] + NADP ⇌ 3-Oxohexanoyl-[acp] + NADPH  (cytosol)
   Genes: mdu:MDUV_31600 or msa:Mycsm_06301 or mav:MAV_2709 or mphl:MPHLCCUG_03687 or ffa:FFWV33_19080 or dwd:DSCW_59060 or thn:NK55_04150 or msa:Mycsm_04531 or pht:BLM14_14345 or msa:Mycsm_05676 or mkn:MKAN_15770 or amd:AMED_4941 or led:BBK82_32265 or mmc:Mmcs_0834 or mphl:MPHLCCUG_01903 or asd:AS9A_3620 or mav:MAV_1809 or mmc:Mmcs_1757 or sacg:FDZ84_06455 or mvq:MYVA_4471 or mav:MAV_1891 or pko:PKOR_18575 or rrz:CS378_14535 or mfj:MFLOJ_07270 or bko:CKF48_22300 or span:AWL63_19870 or mphl:MPHLCCUG_04861 or mrh:MycrhN_2727 or amn:RAM_07280 or dwd:DSCW_59070 or bfz:BAU07_01175 or brw:GOP56_10450 or ndk:I601_0570 or pact:CA264_05480 or rhod:AOT96_05900 or mrh:MycrhN_5326 or chro:CXB49_03460 or hqi:H9L05_06265 or mphl:MPHLCCUG_03796 or cub:BJK06_15000 or sphb:EP837_03260 or mrh:MycrhN_3975 or mdu:MDUV_31390 or panc:E2636_08915 or msa:Mycsm_04166 or msa:Mycsm_05822

19. 3-oxo-octanoyl-[acyl-carrier protein] synthase (rxn38485_c), EC 2.3.1.179, 2.3.1.180, 2.3.1.41
   H+ + Hexanoyl-ACP + Malonyl-acyl-carrierprotein- ⇌ CO2 + 3-oxooctanoyl-acp + ACP  (cytosol)
   Genes: mphl:MPHLCCUG_03687 or src:M271_39565 or mtj:J112_20430 or asd:AS9A_3620 or msm:MSMEG_1204

20. (3R)-3-Hydroxyoctanoyl-[acyl-carrier-protein]:NADP+ oxidoreductase (rxn31256_c), EC 1.1.1.100, 2.3.1.85, 2.3.1.86
   (R)-3-Hydroxyoctanoyl-[acyl-carrier protein] + NADP ⇌ 3-oxooctanoyl-acp + NADPH + H+  (cytosol)
   Genes: mdu:MDUV_31600 or msa:Mycsm_06301 or mav:MAV_2709 or mphl:MPHLCCUG_03687 or ffa:FFWV33_19080 or dwd:DSCW_59060 or thn:NK55_04150 or msa:Mycsm_04531 or pht:BLM14_14345 or msa:Mycsm_05676 or mkn:MKAN_15770 or amd:AMED_4941 or led:BBK82_32265 or mmc:Mmcs_0834 or mphl:MPHLCCUG_01903 or asd:AS9A_3620 or mav:MAV_1809 or mmc:Mmcs_1757 or sacg:FDZ84_06455 or mvq:MYVA_4471 or mav:MAV_1891 or pko:PKOR_18575 or rrz:CS378_14535 or mfj:MFLOJ_07270 or bko:CKF48_22300 or span:AWL63_19870 or mphl:MPHLCCUG_04861 or mrh:MycrhN_2727 or amn:RAM_07280 or dwd:DSCW_59070 or bfz:BAU07_01175 or brw:GOP56_10450 or ndk:I601_0570 or pact:CA264_05480 or rhod:AOT96_05900 or mrh:MycrhN_5326 or chro:CXB49_03460 or hqi:H9L05_06265 or mphl:MPHLCCUG_03796 or cub:BJK06_15000 or sphb:EP837_03260 or mrh:MycrhN_3975 or mdu:MDUV_31390 or panc:E2636_08915 or msa:Mycsm_04166 or msa:Mycsm_05822

21. Fatty-Acyl-Acp Hydrolase (N-C8:0) (rxn34727_c), EC 3.1.2.-, 3.1.2.14
   H2O + Octanoyl-ACP ⇌ octanoate + H+ + ACP  (cytosol)
   Genes: smiz:4412673_02811 or ral:Rumal_2801

22. Fatty-Acyl-Acp Hydrolase (N-C10:0) (rxn34719_c), EC 3.1.2.-, 3.1.2.14
   H2O + Decanoyl-ACP ⇌ Decanoate + H+ + ACP  (cytosol)
   Genes: smiz:4412673_02811 or ral:Rumal_2801

23. 3.1.2.21-RXN (rxn37968_c), EC 3.1.2.14
   H2O + Dodecanoyl-ACP ⇌ ddca + H+ + ACP  (cytosol)
   Genes: smiz:4412673_02811 or ral:Rumal_2801

24. Oleoyl-[Acyl-Carrier-Protein] Hydrolase (rxn31328_c), EC 2.3.1.85, 3.1.2.14
   H2O + hexadecanoyl-acp ⇌ Palmitate + ACP  (cytosol)

25. Acyl-Coenzyme A Ligase (rxn37337_c), EC 6.2.1.3
   Palmitate + ATP + CoA → Palmitoyl-CoA + PPi + AMP + H+  (cytosol)
   Genes: mpa:MAP_3601 or chy:CHY_1731 or asoc:CB4_03370 or kal:KALB_7823 or bli:BL01325 or mhas:MHAS_03092 or mhas:MHAS_00811 or pdr:H681_12310 or mgi:Mflv_0027 or rbs:RHODOSMS8_03468 or mnv:MNVI_19610 or sve:SVEN_0876 or mav:MAV_1880 or ati:AL072_21300 or git:C6V83_01690 or mcb:Mycch_4430 or hhc:M911_15800 or pdr:H681_12215 or mdu:MDUV_31620 or halg:HUG10_13705 or mety:MRY16398_20270 or atm:ANT_28660 or asoc:CB4_02826 or mchi:AN480_25310 or mphl:MPHLCCUG_04898 or msa:Mycsm_03888 or psuu:Psuf_059270 or bbh:BN112_2778 or pcay:FRD00_02415 or ccz:CCALI_01952 or pset:THL1_3625 or pmex:H4W19_07295 or htu:Htur_2089 or tsm:ASU32_04050 or mphl:MPHLCCUG_03821 or halm:FCF25_08255 or aoi:AORI_6599 or rme:Rmet_2525 or dgi:Desgi_1141 or mva:Mvan_0943 or nno:NONO_c38320 or mmal:CKJ54_23195

26. ACCOACr (rxn38011_c), EC 6.4.1.2
   ATP + Acetyl-CoA + H2CO3 → Malonyl-CoA + ADP + Phosphate + H+  (cytosol)
   Genes: mgi:Mflv_4687 or rbm:TEF_07015 or fpla:A4U99_11850 or mphl:MPHLCCUG_03394 or mmc:Mmcs_1289 or mphl:MPHLCCUG_03666

27. Fatty-Acid Synthase (rxn31323_c), EC 2.3.1.85, 2.3.1.86, 4.2.1.58
   (R)-3-Hydroxyoctanoyl-[acyl-carrier protein] ⇌ H2O + (2E)-Octenoyl-[acp]  (cytosol)
   Genes: mphl:MPHLCCUG_03687 or asd:AS9A_3620

28. Trans Oct-2-Enoyl-[Acp] Reductase (rxn25746_c), EC 1.3.1.9, 2.3.1.86
   Octanoyl-ACP + NAD ⇌ (2E)-Octenoyl-[acp] + NADH + H+  (cytosol)
   Genes: mter:4434518_01980 or mphl:MPHLCCUG_03687 or asd:AS9A_3620 or ami:Amir_4851

29. Enoyl-[Acyl-Carrier-Protein] Reductase (Nadph) (N-C8:0) (rxn34718_c), EC 1.3.1.10, 1.3.1.39, 2.3.1.85
   NADPH + H+ + (2E)-Octenoyl-[acp] ⇌ NADP + Octanoyl-ACP  (cytosol)
   Genes: ami:Amir_4851

30. Fatty-Acid Synthase (rxn31322_c), EC 2.3.1.85, 2.3.1.86, 4.2.1.58
   D-3-Hydroxyhexanoyl-[acp] ⇌ H2O + (2E)-Hexenoyl-[acp]  (cytosol)
   Genes: mphl:MPHLCCUG_03687 or asd:AS9A_3620

31. Trans Hex-2-Enoyl-[Acp]-Reductase (rxn25745_c), EC 1.3.1.9, 2.3.1.86
   Hexanoyl-ACP + NAD ⇌ (2E)-Hexenoyl-[acp] + NADH + H+  (cytosol)
   Genes: mter:4434518_01980 or mphl:MPHLCCUG_03687 or asd:AS9A_3620 or ami:Amir_4851

32. Enoyl-[Acyl-Carrier-Protein] Reductase (Nadph) (N-C6:0) (rxn34717_c), EC 1.3.1.10, 1.3.1.39, 2.3.1.85
   NADPH + H+ + (2E)-Hexenoyl-[acp] ⇌ NADP + Hexanoyl-ACP  (cytosol)
   Genes: ami:Amir_4851

33. Fatty-Acid Synthase (rxn31327_c), EC 2.3.1.85, 2.3.1.86, 4.2.1.61
   2 H+ + R-3-hydroxypalmitoyl-acyl-carrierprotein- ⇌ H2O + (2E)-Hexadecenoyl-[acp]  (cytosol)
   Genes: mphl:MPHLCCUG_03687 or asd:AS9A_3620

34. 2enoyl-acp reductase (c16:0) (rxn31277_c), EC 1.3.1.9, 2.3.1.86
   hexadecanoyl-acp + NAD ⇌ (2E)-Hexadecenoyl-[acp] + NADH + H+  (cytosol)
   Genes: mter:4434518_01980 or mphl:MPHLCCUG_03687 or asd:AS9A_3620 or ami:Amir_4851

35. Hexadecanoyl-[Acyl-Carrier Protein:Malonyl-Coa (rxn31887_c), EC 1.3.1.10, 2.3.1.85
   NADPH + H+ + (2E)-Hexadecenoyl-[acp] ⇌ NADP + hexadecanoyl-acp  (cytosol)
   Genes: ami:Amir_4851

36. Fatty-Acid Synthase (rxn31324_c), EC 2.3.1.85, 2.3.1.86, 4.2.1.58
   (R)-3-Hydroxydecanoyl-[acyl-carrier protein] ⇌ H2O + H+ + (2E)-Decenoyl-[acp]  (cytosol)
   Genes: mphl:MPHLCCUG_03687 or asd:AS9A_3620

37. 2enoyl-acp reductase (c10:0) (rxn31272_c), EC 1.3.1.9, 2.3.1.86
   Decanoyl-ACP + NAD ⇌ (2E)-Decenoyl-[acp] + NADH + 2 H+  (cytosol)
   Genes: mter:4434518_01980 or mphl:MPHLCCUG_03687 or asd:AS9A_3620 or ami:Amir_4851

38. Enoyl-[Acyl-Carrier-Protein] Reductase (Nadph) (N-C10:0) (rxn34709_c), EC 1.3.1.10, 2.3.1.85
   NADPH + 2 H+ + (2E)-Decenoyl-[acp] ⇌ NADP + Decanoyl-ACP  (cytosol)
   Genes: ami:Amir_4851

39. Crotonoyl-[Acyl-Carrier-Protein] Hydratase (rxn31321_c), EC 4.2.1.58
   (R)-3-Hydroxybutanoyl-[acyl-carrier protein] ⇌ H2O + But-2-enoyl-[acyl-carrier protein]  (cytosol)
   Genes: mphl:MPHLCCUG_03687 or asd:AS9A_3620

40. 2enoyl-acp reductase (c4:0) (rxn31253_c), EC 1.3.1.9, 2.3.1.86
   Butyryl-ACP + NAD ⇌ But-2-enoyl-[acyl-carrier protein] + NADH + 2 H+  (cytosol)
   Genes: mter:4434518_01980 or mphl:MPHLCCUG_03687 or asd:AS9A_3620 or ami:Amir_4851

41. Enoyl-[Acyl-Carrier-Protein] Reductase (Nadph) (N-C4:0) (rxn34716_c), EC 1.3.1.10
   NADPH + 2 H+ + But-2-enoyl-[acyl-carrier protein] ⇌ NADP + Butyryl-ACP  (cytosol)
   Genes: ami:Amir_4851

42. Fatty-Acid Synthase (rxn31325_c), EC 2.3.1.85, 2.3.1.86, 4.2.1.58
   D-3-Hydroxydodecanoyl-[acp] ⇌ H2O + (2E)-Dodecenoyl-[acp]  (cytosol)
   Genes: mphl:MPHLCCUG_03687 or asd:AS9A_3620

43. Trans Dodec-2-Enoyl-[Acp] Reductase (rxn25749_c), EC 1.3.1.9, 2.3.1.86
   Dodecanoyl-ACP + NAD ⇌ (2E)-Dodecenoyl-[acp] + NADH + 2 H+  (cytosol)
   Genes: mter:4434518_01980 or mphl:MPHLCCUG_03687 or asd:AS9A_3620 or ami:Amir_4851

44. Enoyl-[Acyl-Carrier-Protein] Reductase (Nadph) (N-C12:0) (rxn34710_c), EC 1.3.1.10, 1.3.1.39, 2.3.1.85
   NADPH + 2 H+ + (2E)-Dodecenoyl-[acp] ⇌ NADP + Dodecanoyl-ACP  (cytosol)
   Genes: ami:Amir_4851

Genes: mter:4434518_01980, mphl:MPHLCCUG_03687, asd:AS9A_3620, ami:Amir_4851, mpa:MAP_3601, chy:CHY_1731, asoc:CB4_03370, kal:KALB_7823, bli:BL01325, mhas:MHAS_03092, mhas:MHAS_00811, pdr:H681_12310, mgi:Mflv_0027, rbs:RHODOSMS8_03468, mnv:MNVI_19610, sve:SVEN_0876, mav:MAV_1880, ati:AL072_21300, git:C6V83_01690, mcb:Mycch_4430, hhc:M911_15800, pdr:H681_12215, mdu:MDUV_31620, halg:HUG10_13705, mety:MRY16398_20270, atm:ANT_28660, asoc:CB4_02826, mchi:AN480_25310, mphl:MPHLCCUG_04898, msa:Mycsm_03888, psuu:Psuf_059270, bbh:BN112_2778, pcay:FRD00_02415, ccz:CCALI_01952, pset:THL1_3625, pmex:H4W19_07295, htu:Htur_2089, tsm:ASU32_04050, mphl:MPHLCCUG_03821, halm:FCF25_08255, aoi:AORI_6599, rme:Rmet_2525, dgi:Desgi_1141, mva:Mvan_0943, nno:NONO_c38320, mmal:CKJ54_23195, mdu:MDUV_31600, msa:Mycsm_06301, mav:MAV_2709, ffa:FFWV33_19080, dwd:DSCW_59060, thn:NK55_04150, msa:Mycsm_04531, pht:BLM14_14345, msa:Mycsm_05676, mkn:MKAN_15770, amd:AMED_4941, led:BBK82_32265, mmc:Mmcs_0834, mphl:MPHLCCUG_01903, mav:MAV_1809, mmc:Mmcs_1757, sacg:FDZ84_06455, mvq:MYVA_4471, mav:MAV_1891, pko:PKOR_18575, rrz:CS378_14535, mfj:MFLOJ_07270, bko:CKF48_22300, span:AWL63_19870, mphl:MPHLCCUG_04861, mrh:MycrhN_2727, amn:RAM_07280, dwd:DSCW_59070, bfz:BAU07_01175, brw:GOP56_10450, ndk:I601_0570, pact:CA264_05480, rhod:AOT96_05900, mrh:MycrhN_5326, chro:CXB49_03460, hqi:H9L05_06265, mphl:MPHLCCUG_03796, cub:BJK06_15000, sphb:EP837_03260, mrh:MycrhN_3975, mdu:MDUV_31390, panc:E2636_08915, msa:Mycsm_04166, msa:Mycsm_05822, mgi:Mflv_4687, rbm:TEF_07015, fpla:A4U99_11850, mphl:MPHLCCUG_03394, mmc:Mmcs_1289, mphl:MPHLCCUG_03666, msa:Mycsm_00951, mrh:MycrhN_4437, src:M271_39565, mtj:J112_20430, msm:MSMEG_1204, smiz:4412673_02811, ral:Rumal_2801